TBhypo680_SEED_model (joshamilton/Hamilton_acI_2017): One carbon pool by folate
Organism: an organism or community that the file does not name
6 reactions and 5 genes.
The model file names no subsystems; reactions are grouped by the subsystem or pathway that their identifiers have in BiGG, VMH, KEGG or MetaCyc, so a group may be only a fragment of its pathway.

1. 5-methyltetrahydrofolate:NADP+ oxidoreductase (rxn00910_c0), EC 1.7.99.5
   NADP + 5-Methyltetrahydrofolate <=> H+ + 5-10-Methylenetetrahydrofolate + NADPH  (cytosol_0)
   Genes: TBhypo680_CDS_1743 or TBhypo680_CDS_2057

2. 5-methyltetrahydrofolate:NAD+ oxidoreductase (rxn04954_c0), EC 1.5.1.20
   5-Methyltetrahydrofolate + NAD <=> H+ + NADH + 5-10-Methylenetetrahydrofolate  (cytosol_0)
   Genes: TBhypo680_CDS_1743 or TBhypo680_CDS_2057

3. 5,10-methylenetetrahydrofolate:NADP+ oxidoreductase (rxn00907_c0), EC 1.5.1.5
   NADP + 5-10-Methylenetetrahydrofolate <=> 5-10-Methenyltetrahydrofolate + NADPH  (cytosol_0)
   Genes: TBhypo680_CDS_1324 and TBhypo680_CDS_1324

4. 5,10-Methenyltetrahydrofolate 5-hydrolase(decyclizing) (rxn01211_c0), EC 3.5.4.9
   H2O + 5-10-Methenyltetrahydrofolate <=> 10-Formyltetrahydrofolate + H+  (cytosol_0)
   Genes: (TBhypo680_CDS_1324 and TBhypo680_CDS_1324) or TBhypo680_CDS_1971

5. Formate:tetrahydrofolate ligase (ADP-forming) (rxn00690_c0), EC 3.5.4.9
   ATP + Tetrahydrofolate + Formate <=> 10-Formyltetrahydrofolate + Phosphate + ADP  (cytosol_0)
   Genes: TBhypo680_CDS_1971

6. 5-Formyltetrahydrofolate cyclo-ligase (ADP-forming) (rxn01653_c0), EC 6.3.3.2
   ATP + 5-Formyltetrahydrofolate => 5-10-Methenyltetrahydrofolate + Phosphate + ADP  (cytosol_0)
   Genes: TBhypo680_CDS_2032